Cardiolipin Biosynthesis CL(10:0/11:0/i-15:0/i-16:0) (SMP0598161)

Organism: Rattus norvegicus
Category: Metabolite Pathway / Metabolic
Propagated by homology from SMP0176327

Description
Cardiolipin (CL) is an important component of the inner mitochondrial membrane where it constitutes about 20% of the total lipid composition. It is essential for the optimal function of numerous enzymes that are involved in mitochondrial energy metabolism (Wikipedia). Cardiolipin biosynthesis occurs mainly in the mitochondria, but there also exists an alternative synthesis route for CDP-diacylglycerol that takes place in the endoplasmic reticulum. This second route may supplement this pathway. All membrane-localized enzymes are coloured dark green in the image. First, dihydroxyacetone phosphate (or glycerone phosphate) from glycolysis is used by the cytosolic enzyme glycerol-3-phosphate dehydrogenase [NAD(+)] to synthesize sn-glycerol 3-phosphate. Second, the mitochondrial outer membrane enzyme glycerol-3-phosphate acyltransferase esterifies an acyl-group to the sn-1 position of sn-glycerol 3-phosphate to form 1-acyl-sn-glycerol 3-phosphate (lysophosphatidic acid or LPA). Third, the enzyme 1-acyl-sn-glycerol-3-phosphate acyltransferase converts LPA into phosphatidic acid (PA or 1,2-diacyl-sn-glycerol 3-phosphate) by esterifying an acyl-group to the sn-2 position of the glycerol backbone. PA is then transferred to the inner mitochondrial membrane to continue cardiolipin synthesis. Fourth, magnesium-dependent phosphatidate cytidylyltransferase catalyzes the conversion of PA into CDP-diacylglycerol. Fifth, CDP-diacylglycerol--glycerol-3-phosphate 3-phosphatidyltransferase synthesizes phosphatidylglycerophosphate (PGP). Sixth, phosphatidylglycerophosphatase and protein-tyrosine phosphatase dephosphorylates PGP to form phosphatidylglycerol (PG). Last, cardiolipin synthase catalyzes the synthesis of cardiolipin by transferring a phosphatidyl group from a second CDP-diacylglycerol to PG. It requires a divalent metal cation cofactor.

References
PMID 15057822, PMID 22673903, PMID 15489334, PMID 15632090